Cardiolipin Biosynthesis CL(8:0/15:0/a-17:0/21:0) (SMP0231827)

Organism: Homo sapiens
Category: Metabolite Pathway / Metabolic

Summary:
Cardiolipin (CL) is an important component of the inner mitochondrial membrane where it constitutes about 20% of the total lipid composition. It is essential for the optimal function of numerous enzymes that are involved in mitochondrial energy metabolism (Wikipedia). Cardiolipin biosynthesis occurs mainly in the mitochondria, but there also exists an alternative synthesis route for CDP-diacylglycerol that takes place in the endoplasmic reticulum. This second route may supplement this pathway. All membrane-localized enzymes are coloured dark green in the image. First, dihydroxyacetone phosphate (or glycerone phosphate) from glycolysis is used by the cytosolic enzyme glycerol-3-phosphate dehydrogenase [NAD(+)] to synthesize sn-glycerol 3-phosphate. Second, the mitochondrial outer membrane enzyme glycerol-3-phosphate acyltransferase esterifies an acyl-group to the sn-1 position of sn-glycerol 3-phosphate to form 1-acyl-sn-glycerol 3-phosphate (lysophosphatidic acid or LPA). Third, the enzyme 1-acyl-sn-glycerol-3-phosphate acyltransferase converts LPA into phosphatidic acid (PA or 1,2-diacyl-sn-glycerol 3-phosphate) by esterifying an acyl-group to the sn-2 position of the glycerol backbone. PA is then transferred to the inner mitochondrial membrane to continue cardiolipin synthesis. Fourth, magnesium-dependent phosphatidate cytidylyltransferase catalyzes the conversion of PA into CDP-diacylglycerol. Fifth, CDP-diacylglycerol--glycerol-3-phosphate 3-phosphatidyltransferase synthesizes phosphatidylglycerophosphate (PGP). Sixth, phosphatidylglycerophosphatase and protein-tyrosine phosphatase dephosphorylates PGP to form phosphatidylglycerol (PG). Last, cardiolipin synthase catalyzes the synthesis of cardiolipin by transferring a phosphatidyl group from a second CDP-diacylglycerol to PG. It requires a divalent metal cation cofactor.

Reactions among these elements:
1. Dihydroxyacetone phosphate + NADH => Glycerol 3-phosphate + NAD; catalysed by Glycerol-3-phosphate dehydrogenase [NAD(+)], cytoplasmic (GPD1)
2. Octanoyl-CoA + Glycerol 3-phosphate => Coenzyme A + LysoPA(8:0/0:0); catalysed by Glycerol-3-phosphate acyltransferase (GPAM)
3. LysoPA(8:0/0:0) + Pentadecanoyl-CoA => Coenzyme A + PA(8:0/15:0); catalysed by 1-Acyl-sn-glycerol-3-phosphate acyltransferase epsilon

Proteins:
Glycerol-3-phosphate dehydrogenase [NAD(+)], cytoplasmic (GPD1, P21695); 1-Acyl-sn-glycerol-3-phosphate acyltransferase epsilon (AGPAT5, Q9NUQ2); Phosphatidate cytidylyltransferase 2 (CDS2, O95674); CDP-diacylglycerol--glycerol-3-phosphate 3-phosphatidyltransferase, mitochondrial (PGS1, Q32NB8); Phosphatidylglycerophosphatase and protein-tyrosine phosphatase 1 (PTPMT1, Q8WUK0); Cardiolipin synthase (CRLS1, Q9UJA2); Glycerol-3-phosphate acyltransferase

Genes in the diagram:
GPAM

Metabolites:
Coenzyme A; Cytidine monophosphate; Cytidine triphosphate; Dihydroxyacetone phosphate; Glycerol 3-phosphate; Hydrogen Ion; LysoPA(8:0/0:0); NAD; NADH; Octanoyl-CoA; PA(8:0/15:0); Pentadecanoyl-CoA; PG(16:0/16:0); Phosphate; Pyrophosphate; Water

References:
PMID 16678169, PMID 21173190, PMID 22409430, PMID 18238778, PMID 16460752, PMID 24549054, PMID 7772607, PMID 14702039, PMID 17974005